KBase model GCF_000021045.1: Fatty acid elongation
Organism: Azotobacter vinelandii DJ
17 reactions and 17 genes.
The model file names no subsystems; reactions are grouped by the subsystem or pathway that their identifiers have in BiGG, VMH, KEGG or MetaCyc, so a group may be only a fragment of its pathway.

reaction | equation | compartment | EC | gene rule | PMID
rxn03239_c0: (S)-3-Hydroxyhexadecanoyl-CoA:NAD+ oxidoreductase | NAD + (S)-3-Hydroxyhexadecanoyl-CoA <=> NADH + H+ + 3-Oxopalmitoyl-CoA | cytosol | 1.1.1.211, 1.1.1.35 | AVIN_RS06590 and AVIN_RS07965 and AVIN_RS07535 and AVIN_RS15355 and AVIN_RS23565 and AVIN_RS06180 and AVIN_RS03430 | -
rxn02804_c0: myristoyl-CoA:acetylCoA C-myristoyltransferase | Acetyl-CoA + Myristoyl-CoA <=> CoA + 3-Oxopalmitoyl-CoA | cytosol | 2.3.1.155, 2.3.1.16 | AVIN_RS10805 and AVIN_RS06510 and AVIN_RS03435 and AVIN_RS23570 and AVIN_RS06595 and AVIN_RS07970 and AVIN_RS10175 and AVIN_RS07530 | -
rxn03248_c0: Hexanoyl-CoA:acetyl-CoA C-acyltransferase | Acetyl-CoA + Hexanoyl-CoA <=> CoA + 3-Oxooctanoyl-CoA | cytosol | 2.3.1.16 | AVIN_RS06510 and AVIN_RS10805 and AVIN_RS03435 and AVIN_RS23570 and AVIN_RS06595 and AVIN_RS07970 and AVIN_RS10175 and AVIN_RS07530 | -
rxn03246_c0: (S)-Hydroxyoctanoyl-CoA:NAD+ oxidoreductase | NAD + (S)-Hydroxyoctanoyl-CoA <=> NADH + H+ + 3-Oxooctanoyl-CoA | cytosol | 1.1.1.211, 1.1.1.35 | AVIN_RS06590 and AVIN_RS07965 and AVIN_RS07535 and AVIN_RS15355 and AVIN_RS23565 and AVIN_RS06180 and AVIN_RS03430 | -
rxn03245_c0: (S)-Hydroxydecanoyl-CoA hydro-lyase | (S)-Hydroxydecanoyl-CoA <=> H2O + (2E)-Decenoyl-CoA | cytosol | 4.2.1.17, 4.2.1.74 | AVIN_RS06590 and AVIN_RS07965 and AVIN_RS07535 and AVIN_RS08085 and AVIN_RS23565 and AVIN_RS04860 | -
rxn02911_c0: (S)-3-Hydroxydodecanoyl-CoA hydro-lyase | (S)-3-Hydroxydodecanoyl-CoA <=> H2O + (2E)-Dodecenoyl-CoA | cytosol | 4.2.1.17, 4.2.1.74 | AVIN_RS06590 and AVIN_RS07965 and AVIN_RS07535 and AVIN_RS08085 and AVIN_RS23565 and AVIN_RS04860 | -
rxn06777_c0: (S)-3-Hydroxytetradecanoyl-CoA:NAD+ oxidoreductase | NAD + (S)-3-Hydroxytetradecanoyl-CoA <=> NADH + H+ + 3-Oxotetradecanoyl-CoA | cytosol | 1.1.1.211, 1.1.1.35 | AVIN_RS06590 and AVIN_RS07965 and AVIN_RS07535 and AVIN_RS15355 and AVIN_RS23565 and AVIN_RS06180 and AVIN_RS03430 | -
rxn06510_c0: Lauroyl-CoA:acetyl-CoA C-acyltransferase | Acetyl-CoA + Lauroyl-CoA <=> CoA + 3-Oxotetradecanoyl-CoA | cytosol | 2.3.1.16 | AVIN_RS06510 and AVIN_RS10805 and AVIN_RS03435 and AVIN_RS23570 and AVIN_RS06595 and AVIN_RS07970 and AVIN_RS10175 and AVIN_RS07530 | -
rxn03240_c0: (S)-3-Hydroxyhexadecanoyl-CoA hydro-lyase | (S)-3-Hydroxyhexadecanoyl-CoA <=> H2O + (2E)-Hexadecenoyl-CoA | cytosol | 4.2.1.17, 4.2.1.74 | AVIN_RS06590 and AVIN_RS07965 and AVIN_RS07535 and AVIN_RS08085 and AVIN_RS23565 and AVIN_RS04860 | -
rxn03244_c0: (S)-Hydroxydecanoyl-CoA:NAD+ oxidoreductase | NAD + (S)-Hydroxydecanoyl-CoA <=> NADH + H+ + 3-Oxodecanoyl-CoA | cytosol | 1.1.1.211, 1.1.1.35 | AVIN_RS06590 and AVIN_RS07965 and AVIN_RS07535 and AVIN_RS15355 and AVIN_RS23565 and AVIN_RS06180 and AVIN_RS03430 | -
rxn02680_c0: Octanoyl-CoA:acetyl-CoA C-acyltransferase | Acetyl-CoA + Octanoyl-CoA <=> CoA + 3-Oxodecanoyl-CoA | cytosol | 2.3.1.16 | AVIN_RS10805 and AVIN_RS06510 and AVIN_RS03435 and AVIN_RS23570 and AVIN_RS06595 and AVIN_RS07970 and AVIN_RS10175 and AVIN_RS07530 | -
rxn03247_c0: (S)-Hydroxyoctanoyl-CoA hydro-lyase | (S)-Hydroxyoctanoyl-CoA <=> H2O + (2E)-Octenoyl-CoA | cytosol | 4.2.1.17, 4.2.1.74 | AVIN_RS06590 and AVIN_RS07965 and AVIN_RS07535 and AVIN_RS08085 and AVIN_RS23565 and AVIN_RS04860 | -
rxn03243_c0: Decanoyl-CoA:acetyl-CoA C-acyltransferase | Acetyl-CoA + Decanoyl-CoA <=> CoA + 3-Oxododecanoyl-CoA | cytosol | 2.3.1.16 | AVIN_RS10805 and AVIN_RS06510 and AVIN_RS03435 and AVIN_RS23570 and AVIN_RS06595 and AVIN_RS07970 and AVIN_RS10175 and AVIN_RS07530 | -
rxn03242_c0: (S)-3-Hydroxydodecanoyl-CoA:NAD+ oxidoreductase | NAD + (S)-3-Hydroxydodecanoyl-CoA <=> NADH + H+ + 3-Oxododecanoyl-CoA | cytosol | 1.1.1.211, 1.1.1.35 | AVIN_RS06590 and AVIN_RS07965 and AVIN_RS07535 and AVIN_RS15355 and AVIN_RS23565 and AVIN_RS06180 and AVIN_RS03430 | -
rxn03249_c0: (S)-Hydroxyhexanoyl-CoA:NAD+ oxidoreductase | NAD + (S)-Hydroxyhexanoyl-CoA <=> NADH + H+ + 3-Oxohexanoyl-CoA | cytosol | 1.1.1.211, 1.1.1.35 | AVIN_RS06590 and AVIN_RS07965 and AVIN_RS07535 and AVIN_RS15355 and AVIN_RS23565 and AVIN_RS06180 and AVIN_RS03430 | -
rxn00874_c0: butanoyl-CoA:acetyl-CoA C-butanoyltransferase | Acetyl-CoA + Butyryl-CoA <=> CoA + 3-Oxohexanoyl-CoA | cytosol | 2.3.1.16, 2.3.1.9 | (AVIN_RS06510 and AVIN_RS10805 and AVIN_RS03435 and AVIN_RS23570 and AVIN_RS06595 and AVIN_RS07970 and AVIN_RS10175 and AVIN_RS07530) or (AVIN_RS10805 and AVIN_RS03435 and AVIN_RS23570 and AVIN_RS06595 and AVIN_RS07970 and AVIN_RS07530) | -
rxn03241_c0: (S)-3-Hydroxytetradecanoyl-CoA hydro-lyase | (S)-3-Hydroxytetradecanoyl-CoA <=> H2O + (2E)-Tetradecenoyl-CoA | cytosol | 4.2.1.17, 4.2.1.74 | AVIN_RS06590 and AVIN_RS07965 and AVIN_RS07535 and AVIN_RS08085 and AVIN_RS23565 and AVIN_RS04860 | -